One subsystem of Smeli (uditakankananonononono/mega27-02-virtual-cell), a genome-scale metabolic model of Sinorhizobium meliloti 1021: 3 reactions.
The model file names no subsystems; reactions are grouped by the subsystem or pathway that their identifiers have in BiGG, VMH, KEGG or MetaCyc, so a group may be only a fragment of its pathway.

- 2,3-Dihydroxybenzoate [cytosol] + H+ [cytosol] -> 2,3-dihydroxybenzoate [extracellular space]. DH23t, no gene assigned.
Boundary reactions, extracellular space, leaves the system: Acetamide.
Boundary reactions, cytosol, both ways: Biotin.

Subsystem: Transport of unknown mechanism